Luo2022 - iLJ1162-genome-scale metabolic network Shewanella oneidensis MR-1 (matthew169169/aivc): Transport (part 3 of 4)
Organism: Shewanella oneidensis MR-1
879 reactions and 289 genes.
The model file names no subsystems; reactions are grouped by the subsystem or pathway that their identifiers have in BiGG, VMH, KEGG or MetaCyc, so a group may be only a fragment of its pathway.

reaction | equation | compartment | EC | gene rule | PMID
EX_cpd00159_p0 | L-Lactate [periplasm] => L-Lactate [extracellular space] | several | - | - | -
(reversible) | L-Lactate [extracellular space] => L-Lactate [periplasm] | several | - | - | -
L-lactate reversible transport via proton symport | H+ [periplasm] + L-Lactate [periplasm] => H+ [cytosol] + L-Lactate [cytosol] | several | - | G_SO_0827 [SO_0827] | -
L_lactate_reversible_transport_via_proton_symport_c0 (reversible) | H+ [cytosol] + L-Lactate [cytosol] => H+ [periplasm] + L-Lactate [periplasm] | several | - | G_SO_0827 [SO_0827] | -
L-lactate reversible transport via proton symport | H+ [periplasm] + L-Lactate [periplasm] => H+ [cytosol] + L-Lactate [cytosol] | several | - | G_SO_1522 [SO_1522] | -
L_lactate_reversible_transport_via_proton_symport_c0 (reversible) | H+ [cytosol] + L-Lactate [cytosol] => H+ [periplasm] + L-Lactate [periplasm] | several | - | G_SO_1522 [SO_1522] | -
EX_cpd00161_p0 | L-Threonine [periplasm] => L-Threonine [extracellular space] | several | - | - | -
(reversible) | L-Threonine [extracellular space] => L-Threonine [periplasm] | several | - | - | -
THRt2 | H+ [periplasm] + L-Threonine [periplasm] => H+ [cytosol] + L-Threonine [cytosol] | several | - | G_SO_0765 [SO_0765] | -
THRt2 | H+ [periplasm] + L-Threonine [periplasm] => H+ [cytosol] + L-Threonine [cytosol] | several | - | G_SO_0530 [SO_0530] | -
EX_cpd00169_p0 | 3-Phosphoglycerate [periplasm] => 3-Phosphoglycerate [extracellular space] | several | - | - | -
(reversible) | 3-Phosphoglycerate [extracellular space] => 3-Phosphoglycerate [periplasm] | several | - | - | -
3-Phospho-D-glycerate transport in/out via proton symport | H+ [periplasm] + 3-Phosphoglycerate [periplasm] => H+ [cytosol] + 3-Phosphoglycerate [cytosol] | several | - | - | -
EX_cpd00182_p0 | Adenosine [periplasm] => Adenosine [extracellular space] | several | - | - | -
(reversible) | Adenosine [extracellular space] => Adenosine [periplasm] | several | - | - | -
ADNt2r | H+ [periplasm] + Adenosine [periplasm] => H+ [cytosol] + Adenosine [cytosol] | several | - | G_SO_2373 [SO_2373] | -
ADNt2r | H+ [periplasm] + Adenosine [periplasm] => H+ [cytosol] + Adenosine [cytosol] | several | - | G_SO_1214 [SO_1214] | -
ADNt2r | H+ [periplasm] + Adenosine [periplasm] => H+ [cytosol] + Adenosine [cytosol] | several | - | G_SO_4296 [SO_4296] | -
ADNt2r | H+ [periplasm] + Adenosine [periplasm] => H+ [cytosol] + Adenosine [cytosol] | several | - | G_SO_3706 [SO_3706] | -
ADNt2r | H+ [periplasm] + Adenosine [periplasm] => H+ [cytosol] + Adenosine [cytosol] | several | - | G_SO_0093 [SO_0093] | -
EX_cpd00184_p0 | Thymidine [periplasm] => Thymidine [extracellular space] | several | - | - | -
(reversible) | Thymidine [extracellular space] => Thymidine [periplasm] | several | - | - | -
Transport of thymidine extracellular | H+ [periplasm] + Thymidine [periplasm] => H+ [cytosol] + Thymidine [cytosol] | several | - | G_SO_2373 [SO_2373] | -
Transport of thymidine extracellular | H+ [periplasm] + Thymidine [periplasm] => H+ [cytosol] + Thymidine [cytosol] | several | - | G_SO_1214 [SO_1214] | -
Transport of thymidine extracellular | H+ [periplasm] + Thymidine [periplasm] => H+ [cytosol] + Thymidine [cytosol] | several | - | G_SO_4296 [SO_4296] | -
Transport of thymidine extracellular | H+ [periplasm] + Thymidine [periplasm] => H+ [cytosol] + Thymidine [cytosol] | several | - | G_SO_3706 [SO_3706] | -
Transport of thymidine extracellular | H+ [periplasm] + Thymidine [periplasm] => H+ [cytosol] + Thymidine [cytosol] | several | - | G_SO_0093 [SO_0093] | -
EX_cpd00209_p0 | Nitrate [periplasm] => Nitrate [extracellular space] | several | - | - | -
(reversible) | Nitrate [extracellular space] => Nitrate [periplasm] | several | - | - | -
Nitrate reductase (Ubiquinol-8) (periplasm) | H+ [periplasm] + Nitrate [periplasm] + Ubiquinol-8 [cytosol] => H2O [periplasm] + Nitrite [periplasm] + Ubiquinone-8 [cytosol] | several | 1.7.99.4 | G_SO_0608 [SO_0608] and G_SO_0849 [SO_0849] and G_SO_0848 [SO_0848] and G_SO_0847 [SO_0847] and G_SO_0846 [SO_0846] and G_SO_0845 [SO_0845] | -
EX_cpd00211_p0 | Butyrate [periplasm] => Butyrate [extracellular space] | several | - | - | -
(reversible) | Butyrate [extracellular space] => Butyrate [periplasm] | several | - | - | -
Butyrate transport via proton symport reversible | H+ [periplasm] + Butyrate [periplasm] => H+ [cytosol] + Butyrate [cytosol] | several | - | G_SO_1391 [SO_1391] | -
EX_cpd00214_p0 | Palmitate [periplasm] => Palmitate [extracellular space] | several | - | - | -
(reversible) | Palmitate [extracellular space] => Palmitate [periplasm] | several | - | - | -
Hexadecanoate transport via proton symport | H+ [periplasm] + Palmitate [periplasm] => H+ [cytosol] + Palmitate [cytosol] | several | - | G_SO_4232 [SO_4232] | -
Hexadecanoate transport via proton symport | H+ [periplasm] + Palmitate [periplasm] => H+ [cytosol] + Palmitate [cytosol] | several | - | G_SO_3099 [SO_3099] | -
EX_cpd00221_p0 | D-Lactate [periplasm] => D-Lactate [extracellular space] | several | - | - | -
(reversible) | D-Lactate [extracellular space] => D-Lactate [periplasm] | several | - | - | -
D-lactate transport via proton symport (periplasm) | H+ [periplasm] + D-Lactate [periplasm] => H+ [cytosol] + D-Lactate [cytosol] | several | - | G_SO_1522 [SO_1522] | -
(reversible) | H+ [cytosol] + D-Lactate [cytosol] => H+ [periplasm] + D-Lactate [periplasm] | several | - | G_SO_1522 [SO_1522] | -
D-lactate transport via proton symport (periplasm) | H+ [periplasm] + D-Lactate [periplasm] => H+ [cytosol] + D-Lactate [cytosol] | several | - | G_SO_0827 [SO_0827] | -
(reversible) | H+ [cytosol] + D-Lactate [cytosol] => H+ [periplasm] + D-Lactate [periplasm] | several | - | G_SO_0827 [SO_0827] | -
EX_cpd00223_p0 | Glycerate [periplasm] => Glycerate [extracellular space] | several | - | - | -
(reversible) | Glycerate [extracellular space] => Glycerate [periplasm] | several | - | - | -
D-glycerate transport via proton symport, reversible (periplasm) | H+ [periplasm] + Glycerate [periplasm] => H+ [cytosol] + Glycerate [cytosol] | several | - | G_SO_1771 [SO_1771] | -
EX_cpd00226_p0 | HYXN [periplasm] => HYXN [extracellular space] | several | - | - | -
(reversible) | HYXN [extracellular space] => HYXN [periplasm] | several | - | - | -
Hypoxanthine ion-coupled transport | H+ [periplasm] + HYXN [periplasm] => H+ [cytosol] + HYXN [cytosol] | several | - | G_SO_1120 [SO_1120] | -
Hypoxanthine ion-coupled transport | H+ [cytosol] + HYXN [cytosol] => H+ [periplasm] + HYXN [periplasm] | several | - | G_SO_1120 [SO_1120] | -
Hypoxanthine ion-coupled transport | H+ [periplasm] + HYXN [periplasm] => H+ [cytosol] + HYXN [cytosol] | several | - | G_SO_1236 [SO_1236] | -
Hypoxanthine ion-coupled transport | H+ [cytosol] + HYXN [cytosol] => H+ [periplasm] + HYXN [periplasm] | several | - | G_SO_1236 [SO_1236] | -
EX_cpd00235_p0 | D-mannose-6-phosphate [periplasm] => D-mannose-6-phosphate [extracellular space] | several | - | - | -
(reversible) | D-mannose-6-phosphate [extracellular space] => D-mannose-6-phosphate [periplasm] | several | - | - | -
MAN6P transport in/out via proton symport | H+ [periplasm] + D-mannose-6-phosphate [periplasm] => H+ [cytosol] + D-mannose-6-phosphate [cytosol] | several | - | - | -
EX_cpd00246_p0 | Inosine [periplasm] => Inosine [extracellular space] | several | - | - | -
(reversible) | Inosine [extracellular space] => Inosine [periplasm] | several | - | - | -
INSt2r | H+ [periplasm] + Inosine [periplasm] => H+ [cytosol] + Inosine [cytosol] | several | - | G_SO_2373 [SO_2373] | -
EX_cpd00249_p0 | Uridine [periplasm] => Uridine [extracellular space] | several | - | - | -
(reversible) | Uridine [extracellular space] => Uridine [periplasm] | several | - | - | -
Uridine permease | H+ [periplasm] + Uridine [periplasm] => H+ [cytosol] + Uridine [cytosol] | several | - | G_SO_2373 [SO_2373] | -
Uridine permease | H+ [periplasm] + Uridine [periplasm] => H+ [cytosol] + Uridine [cytosol] | several | - | G_SO_1214 [SO_1214] | -
Uridine permease | H+ [periplasm] + Uridine [periplasm] => H+ [cytosol] + Uridine [cytosol] | several | - | G_SO_4296 [SO_4296] | -
Uridine permease | H+ [periplasm] + Uridine [periplasm] => H+ [cytosol] + Uridine [cytosol] | several | - | G_SO_3706 [SO_3706] | -
Uridine permease | H+ [periplasm] + Uridine [periplasm] => H+ [cytosol] + Uridine [cytosol] | several | - | G_SO_0093 [SO_0093] | -
uridine transport in via proton symport (periplasm) | H+ [periplasm] + Uridine [periplasm] => H+ [cytosol] + Uridine [cytosol] | several | - | - | -
EX_cpd00254_p0 | Mg [periplasm] => Mg [extracellular space] | several | - | - | -
(reversible) | Mg [extracellular space] => Mg [periplasm] | several | - | - | -
magnesium transport in/out via permease (no H+) | Mg [periplasm] => Mg [cytosol] | several | 1.A.35.-.- | G_SO_1941 [SO_1941] | -
magnesium transport in/out via permease (no H+) | Mg [cytosol] => Mg [periplasm] | several | 1.A.35.-.- | G_SO_1941 [SO_1941] | -
magnesium transport in/out via permease (no H+) | Mg [periplasm] => Mg [cytosol] | several | 1.A.35.-.- | G_SO_3984 [SO_3984] | -
magnesium transport in/out via permease (no H+) | Mg [cytosol] => Mg [periplasm] | several | 1.A.35.-.- | G_SO_3984 [SO_3984] | -
magnesium transport in/out via permease (no H+) | Mg [periplasm] => Mg [cytosol] | several | 1.A.35.-.- | G_SO_1145 [SO_1145] | -
magnesium transport in/out via permease (no H+) | Mg [cytosol] => Mg [periplasm] | several | 1.A.35.-.- | G_SO_1145 [SO_1145] | -
magnesium transport in/out via permease (no H+) | Mg [periplasm] => Mg [cytosol] | several | 1.A.35.-.- | G_SO_1565 [SO_1565] | -
magnesium transport in/out via permease (no H+) | Mg [cytosol] => Mg [periplasm] | several | 1.A.35.-.- | G_SO_1565 [SO_1565] | -
magnesium transport in/out via permease (no H+) | Mg [periplasm] => Mg [cytosol] | several | 1.A.35.-.- | G_SO_3966 [SO_3966] | -
magnesium transport in/out via permease (no H+) | Mg [cytosol] => Mg [periplasm] | several | 1.A.35.-.- | G_SO_3966 [SO_3966] | -
magnesium transport in/out via permease (no H+) | Mg [periplasm] => Mg [cytosol] | several | 1.A.35.-.- | G_SO_1145 [SO_1145] | -
magnesium transport in/out via permease (no H+) | Mg [cytosol] => Mg [periplasm] | several | 1.A.35.-.- | G_SO_1145 [SO_1145] | -
Mg2+-importing ATPase | H2O [cytosol] + ATP [cytosol] + Mg [periplasm] => ADP [cytosol] + Phosphate [cytosol] + H+ [cytosol] + Mg [cytosol] | several | 3.6.3.2, 7.2.2.m | G_SO_1354 [SO_1354] | -
magnesium transport out via proton antiporter | H+ [periplasm] + Mg [cytosol] => H+ [cytosol] + Mg [periplasm] | several | - | G_SO_1178 [SO_1178] | -
EX_cpd00264_p0 | Spermidine [periplasm] => Spermidine [extracellular space] | several | - | - | -
(reversible) | Spermidine [extracellular space] => Spermidine [periplasm] | several | - | - | -
spermidine transport via ABC system | H2O [cytosol] + ATP [cytosol] + Spermidine [periplasm] => ADP [cytosol] + Phosphate [cytosol] + H+ [cytosol] + Spermidine [cytosol] | several | 3.6.3.31 | G_SO_1271 [SO_1271] and unknown gene and G_SO_1272 [SO_1272] and G_SO_1273 [SO_1273] and unknown genes | -
EX_cpd00284_p0 | 6-Phospho-D-gluconate [periplasm] => 6-Phospho-D-gluconate [extracellular space] | several | - | - | -
(reversible) | 6-Phospho-D-gluconate [extracellular space] => 6-Phospho-D-gluconate [periplasm] | several | - | - | -
6-Phospho-D-gluconate transport in/out via proton symport | H+ [periplasm] + 6-Phospho-D-gluconate [periplasm] => H+ [cytosol] + 6-Phospho-D-gluconate [cytosol] | several | - | - | -
EX_cpd00285_p0 | Phosphoethanolamine [periplasm] => Phosphoethanolamine [extracellular space] | several | - | - | -
(reversible) | Phosphoethanolamine [extracellular space] => Phosphoethanolamine [periplasm] | several | - | - | -
O-Phosphoryl-Ethanolamine transport in via proton symport | H+ [periplasm] + Phosphoethanolamine [periplasm] => H+ [cytosol] + Phosphoethanolamine [cytosol] | several | - | - | -
EX_cpd00288_p0 | D-Glucosamine phosphate [periplasm] => D-Glucosamine phosphate [extracellular space] | several | - | - | -
(reversible) | D-Glucosamine phosphate [extracellular space] => D-Glucosamine phosphate [periplasm] | several | - | - | -
D-Glucosamine 6-phosphate transport via proton symport | H+ [periplasm] + D-Glucosamine phosphate [periplasm] => H+ [cytosol] + D-Glucosamine phosphate [cytosol] | several | - | - | -
EX_cpd00298_p0 | dTMP [periplasm] => dTMP [extracellular space] | several | - | - | -
(reversible) | dTMP [extracellular space] => dTMP [periplasm] | several | - | - | -
dTMP transport in/out via proton symport | H+ [extracellular space] + dTMP [extracellular space] => H+ [cytosol] + dTMP [cytosol] | several | - | - | -
EX_cpd00305_p0 | Thiamin [periplasm] => Thiamin [extracellular space] | several | - | - | -
(reversible) | Thiamin [extracellular space] => Thiamin [periplasm] | several | - | - | -
Thiamin-ABC transport | H2O [cytosol] + ATP [cytosol] + Thiamin [periplasm] => ADP [cytosol] + Phosphate [cytosol] + H+ [cytosol] + Thiamin [cytosol] | several | 7.6.2.p | G_SO_2713 [SO_2713] | -
EX_cpd00307_p0 | Cytosine [periplasm] => Cytosine [extracellular space] | several | - | - | -
(reversible) | Cytosine [extracellular space] => Cytosine [periplasm] | several | - | - | -
cytosine transport in via proton symport | H+ [periplasm] + Cytosine [periplasm] => H+ [cytosol] + Cytosine [cytosol] | several | - | - | -
EX_cpd00311_p0 | Guanosine [periplasm] => Guanosine [extracellular space] | several | - | - | -
(reversible) | Guanosine [extracellular space] => Guanosine [periplasm] | several | - | - | -
Guanosine ion-coupled transport | H+ [periplasm] + Guanosine [periplasm] => H+ [cytosol] + Guanosine [cytosol] | several | - | - | -
EX_cpd00322_p0 | L-Isoleucine [periplasm] => L-Isoleucine [extracellular space] | several | - | - | -
(reversible) | L-Isoleucine [extracellular space] => L-Isoleucine [periplasm] | several | - | - | -
Branched chain amino acid:H+ symporter (Isoleucine) | H+ [periplasm] + L-Isoleucine [periplasm] => H+ [cytosol] + L-Isoleucine [cytosol] | several | - | G_SO_0949 [SO_0949] | -
Branched chain amino acid:H+ symporter (Isoleucine) | H+ [cytosol] + L-Isoleucine [cytosol] => H+ [periplasm] + L-Isoleucine [periplasm] | several | - | G_SO_0949 [SO_0949] | -
EX_cpd00367_p0 | Cytidine [periplasm] => Cytidine [extracellular space] | several | - | - | -
(reversible) | Cytidine [extracellular space] => Cytidine [periplasm] | several | - | - | -
Transport of cytidine extracellular | H+ [periplasm] + Cytidine [periplasm] => H+ [cytosol] + Cytidine [cytosol] | several | - | G_SO_2373 [SO_2373] | -
Transport of cytidine extracellular | H+ [periplasm] + Cytidine [periplasm] => H+ [cytosol] + Cytidine [cytosol] | several | - | G_SO_1214 [SO_1214] | -
Transport of cytidine extracellular | H+ [periplasm] + Cytidine [periplasm] => H+ [cytosol] + Cytidine [cytosol] | several | - | G_SO_4296 [SO_4296] | -
Transport of cytidine extracellular | H+ [periplasm] + Cytidine [periplasm] => H+ [cytosol] + Cytidine [cytosol] | several | - | G_SO_3706 [SO_3706] | -
Transport of cytidine extracellular | H+ [periplasm] + Cytidine [periplasm] => H+ [cytosol] + Cytidine [cytosol] | several | - | G_SO_0093 [SO_0093] | -
EX_cpd00412_p0 | Deoxyuridine [periplasm] => Deoxyuridine [extracellular space] | several | - | - | -
(reversible) | Deoxyuridine [extracellular space] => Deoxyuridine [periplasm] | several | - | - | -
deoxyuridine transport in via proton symport (periplasm) | H+ [periplasm] + Deoxyuridine [periplasm] => H+ [cytosol] + Deoxyuridine [cytosol] | several | - | G_SO_2373 [SO_2373] | -
deoxyuridine transport in via proton symport (periplasm) | H+ [periplasm] + Deoxyuridine [periplasm] => H+ [cytosol] + Deoxyuridine [cytosol] | several | - | G_SO_1214 [SO_1214] | -
deoxyuridine transport in via proton symport (periplasm) | H+ [periplasm] + Deoxyuridine [periplasm] => H+ [cytosol] + Deoxyuridine [cytosol] | several | - | G_SO_4296 [SO_4296] | -
deoxyuridine transport in via proton symport (periplasm) | H+ [periplasm] + Deoxyuridine [periplasm] => H+ [cytosol] + Deoxyuridine [cytosol] | several | - | G_SO_3706 [SO_3706] | -
deoxyuridine transport in via proton symport (periplasm) | H+ [periplasm] + Deoxyuridine [periplasm] => H+ [cytosol] + Deoxyuridine [cytosol] | several | - | G_SO_0093 [SO_0093] | -
EX_cpd00421_p0 | Triphosphate [periplasm] => Triphosphate [extracellular space] | several | - | - | -
(reversible) | Triphosphate [extracellular space] => Triphosphate [periplasm] | several | - | - | -
EX_cpd00423_p0 | Vitamin B12r [periplasm] => Vitamin B12r [extracellular space] | several | - | - | -
(reversible) | Vitamin B12r [extracellular space] => Vitamin B12r [periplasm] | several | - | - | -
ATP phosphohydrolase vitamin B12 importing | H2O [cytosol] + ATP [cytosol] + Vitamin B12r [periplasm] => ADP [cytosol] + Phosphate [cytosol] + H+ [cytosol] + Vitamin B12r [cytosol] | several | 3.6.3.33 | G_SO_1033 [SO_1033] and G_SO_1034 [SO_1034] and G_SO_3709 [SO_3709] | -
EX_cpd00438_p0 | Deoxyadenosine [periplasm] => Deoxyadenosine [extracellular space] | several | - | - | -
(reversible) | Deoxyadenosine [extracellular space] => Deoxyadenosine [periplasm] | several | - | - | -
Transport of deoxyadenosine extracellular | H+ [periplasm] + Deoxyadenosine [periplasm] => H+ [cytosol] + Deoxyadenosine [cytosol] | several | - | G_SO_2373 [SO_2373] | -
Transport of deoxyadenosine extracellular | H+ [periplasm] + Deoxyadenosine [periplasm] => H+ [cytosol] + Deoxyadenosine [cytosol] | several | - | G_SO_1214 [SO_1214] | -
Transport of deoxyadenosine extracellular | H+ [periplasm] + Deoxyadenosine [periplasm] => H+ [cytosol] + Deoxyadenosine [cytosol] | several | - | G_SO_4296 [SO_4296] | -
Transport of deoxyadenosine extracellular | H+ [periplasm] + Deoxyadenosine [periplasm] => H+ [cytosol] + Deoxyadenosine [cytosol] | several | - | G_SO_3706 [SO_3706] | -
Transport of deoxyadenosine extracellular | H+ [periplasm] + Deoxyadenosine [periplasm] => H+ [cytosol] + Deoxyadenosine [cytosol] | several | - | G_SO_0093 [SO_0093] | -
EX_cpd00441_p0 | (CH3)3N [periplasm] => (CH3)3N [extracellular space] | several | - | - | -
(reversible) | (CH3)3N [extracellular space] => (CH3)3N [periplasm] | several | - | - | -
EX_cpd00446_p0 | cAMP [periplasm] => cAMP [extracellular space] | several | - | - | -
(reversible) | cAMP [extracellular space] => cAMP [periplasm] | several | - | - | -
TRANS-RXNAVI-27988 | H+ [periplasm] + cAMP [periplasm] => H+ [cytosol] + cAMP [cytosol] | several | - | - | -
EX_cpd00457_p0 | Phosphocholine [periplasm] => Phosphocholine [extracellular space] | several | - | - | -
(reversible) | Phosphocholine [extracellular space] => Phosphocholine [periplasm] | several | - | - | -
Phosphoryl Choline transport in via proton symport | H+ [extracellular space] + Phosphocholine [extracellular space] => H+ [cytosol] + Phosphocholine [cytosol] | several | - | - | -
EX_cpd00467_p0 | 3-Sulfinoalanine [periplasm] => 3-Sulfinoalanine [extracellular space] | several | - | - | -
(reversible) | 3-Sulfinoalanine [extracellular space] => 3-Sulfinoalanine [periplasm] | several | - | - | -
3-Sulfino-L-alanine transport via proton antiport | H+ [cytosol] + 3-Sulfinoalanine [periplasm] => H+ [periplasm] + 3-Sulfinoalanine [cytosol] | several | - | - | -
EX_cpd00482_p0 | 2-Phospho-D-glycerate [periplasm] => 2-Phospho-D-glycerate [extracellular space] | several | - | - | -
(reversible) | 2-Phospho-D-glycerate [extracellular space] => 2-Phospho-D-glycerate [periplasm] | several | - | - | -
D-Glycerate 2-phosphate transport in/out via proton symport | H+ [periplasm] + 2-Phospho-D-glycerate [periplasm] => H+ [cytosol] + 2-Phospho-D-glycerate [cytosol] | several | - | - | -
EX_cpd00485_p0 | D-Mannose1-phosphate [periplasm] => D-Mannose1-phosphate [extracellular space] | several | - | - | -
(reversible) | D-Mannose1-phosphate [extracellular space] => D-Mannose1-phosphate [periplasm] | several | - | - | -
MAN1P transport in/out via proton symport | H+ [periplasm] + D-Mannose1-phosphate [periplasm] => H+ [cytosol] + D-Mannose1-phosphate [cytosol] | several | - | - | -
EX_cpd00531_p0 | Hg2+ [periplasm] => Hg2+ [extracellular space] | several | - | - | -
(reversible) | Hg2+ [extracellular space] => Hg2+ [periplasm] | several | - | - | -
mercury transport | Hg2+ [periplasm] => Hg2+ [cytosol] | several | - | G_SO_1406 [SO_1406] and G_SO_1407 [SO_1407] | -
mercury transport | Hg2+ [cytosol] => Hg2+ [periplasm] | several | - | G_SO_1406 [SO_1406] and G_SO_1407 [SO_1407] | -
Mercury Hg plus 2 ABC transporter periplasm | H2O [cytosol] + ATP [cytosol] + Hg2+ [cytosol] => ADP [cytosol] + Phosphate [cytosol] + H+ [cytosol] + Hg2+ [periplasm] | several | - | G_SO_1689 [SO_1689] | -
EX_cpd00540_p0 | BET [periplasm] => BET [extracellular space] | several | - | - | -
(reversible) | BET [extracellular space] => BET [periplasm] | several | - | - | -
Glycine betaine transport via ABC system | H2O [cytosol] + ATP [cytosol] + BET [periplasm] => ADP [cytosol] + Phosphate [cytosol] + H+ [cytosol] + BET [cytosol] | several | 3.A.1.12.- | G_SO_1959 [SO_1959] | -
EX_cpd00635_p0 | Cbl [periplasm] => Cbl [extracellular space] | several | - | - | -
(reversible) | Cbl [extracellular space] => Cbl [periplasm] | several | - | - | -
Cob(1)alamin transport via ABC system | H2O [cytosol] + ATP [cytosol] + Cbl [periplasm] => ADP [cytosol] + Phosphate [cytosol] + H+ [cytosol] + Cbl [cytosol] | several | 3.6.3.33 | G_SO_1033 [SO_1033] and G_SO_1034 [SO_1034] and G_SO_3709 [SO_3709] and G_SO_0815 [SO_0815] | -
EX_cpd00654_p0 | Deoxycytidine [periplasm] => Deoxycytidine [extracellular space] | several | - | - | -
(reversible) | Deoxycytidine [extracellular space] => Deoxycytidine [periplasm] | several | - | - | -
Transport of deoxycytidine extracellular | H+ [periplasm] + Deoxycytidine [periplasm] => H+ [cytosol] + Deoxycytidine [cytosol] | several | - | G_SO_2373 [SO_2373] | -
Transport of deoxycytidine extracellular | H+ [periplasm] + Deoxycytidine [periplasm] => H+ [cytosol] + Deoxycytidine [cytosol] | several | - | G_SO_1214 [SO_1214] | -
Transport of deoxycytidine extracellular | H+ [periplasm] + Deoxycytidine [periplasm] => H+ [cytosol] + Deoxycytidine [cytosol] | several | - | G_SO_4296 [SO_4296] | -
Transport of deoxycytidine extracellular | H+ [periplasm] + Deoxycytidine [periplasm] => H+ [cytosol] + Deoxycytidine [cytosol] | several | - | G_SO_3706 [SO_3706] | -
Transport of deoxycytidine extracellular | H+ [periplasm] + Deoxycytidine [periplasm] => H+ [cytosol] + Deoxycytidine [cytosol] | several | - | G_SO_0093 [SO_0093] | -
EX_cpd00696_p0 | 3',5'-Cyclic CMP [periplasm] => 3',5'-Cyclic CMP [extracellular space] | several | - | - | -
(reversible) | 3',5'-Cyclic CMP [extracellular space] => 3',5'-Cyclic CMP [periplasm] | several | - | - | -
Cytidine- 3',5'-Cyclic Monophosphate transport in via proton symport | H+ [periplasm] + 3',5'-Cyclic CMP [periplasm] => H+ [cytosol] + 3',5'-Cyclic CMP [cytosol] | several | - | - | -
EX_cpd00697_p0 | cGMP [periplasm] => cGMP [extracellular space] | several | - | - | -
(reversible) | cGMP [extracellular space] => cGMP [periplasm] | several | - | - | -
Guanosine- 3',5'-Cyclic Monophosphate transport in via proton symport | H+ [periplasm] + cGMP [periplasm] => H+ [cytosol] + cGMP [cytosol] | several | - | - | -
EX_cpd00727_p0 | 2-Phosphoglycolate [periplasm] => 2-Phosphoglycolate [extracellular space] | several | - | - | -
(reversible) | 2-Phosphoglycolate [extracellular space] => 2-Phosphoglycolate [periplasm] | several | - | - | -
2-Phosphoglycolate transport in/out via proton symport | H+ [periplasm] + 2-Phosphoglycolate [periplasm] => H+ [cytosol] + 2-Phosphoglycolate [cytosol] | several | - | - | -
EX_cpd00793_p0 | Thiamine phosphate [periplasm] => Thiamine phosphate [extracellular space] | several | - | - | -
(reversible) | Thiamine phosphate [extracellular space] => Thiamine phosphate [periplasm] | several | - | - | -
Trimetaphosphate transport in via proton symport | H+ [periplasm] + Thiamine phosphate [periplasm] => H+ [cytosol] + Thiamine phosphate [cytosol] | several | - | unknown gene | -
EX_cpd00811_p0 | (CH3)3NO [periplasm] => (CH3)3NO [extracellular space] | several | - | - | -
(reversible) | (CH3)3NO [extracellular space] => (CH3)3NO [periplasm] | several | - | - | -
trimethylamine-N-oxide reductase (cytochrome c) | 3 H+ [cytosol] + 2 Cytochrome c2+ [cytosol] + (CH3)3NO [periplasm] => H2O [cytosol] + 2 Cytochrome c3+ [cytosol] + (CH3)3N [periplasm] | several | 1.7.2.3 | G_SO_1233 [SO_1233] and G_SO_1232 [SO_1232] | -
cytochrome-c reductase (ubiquinol8: 4 protons translocated) | 2 H+ [cytosol] + 2 Cytochrome c3+ [cytosol] + Ubiquinol-8 [cytosol] => 4 H+ [periplasm] + 2 Cytochrome c2+ [cytosol] + Ubiquinone-8 [cytosol] | several | 1.10.2.2 | G_SO_0609 [SO_0609] and G_SO_0608 [SO_0608] and G_SO_0846 [SO_0846] | -
cytochrome-c oxidase (H+/e- = 2) | 0.5 O2 [cytosol] + 4 H+ [cytosol] + 2 Cytochrome c2+ [cytosol] => H2O [cytosol] + 2 H+ [periplasm] + 2 Cytochrome c3+ [cytosol] | several | 1.9.3.1 | G_SO_2361 [SO_2361] and G_SO_2362 [SO_2362] and G_SO_2363 [SO_2363] and G_SO_2364 [SO_2364] | -
cytochrome-c reductase (ubiquinol8: 4 protons translocated) | 2 H+ [cytosol] + 2 Cytochrome c3+ [cytosol] + Ubiquinol-8 [cytosol] => 4 H+ [periplasm] + 2 Cytochrome c2+ [cytosol] + Ubiquinone-8 [cytosol] | several | 1.10.2.2 | G_SO_0847 [SO_0847] | -
cytochrome-c oxidase (H+/e- = 2) | 0.5 O2 [cytosol] + 4 H+ [cytosol] + 2 Cytochrome c2+ [cytosol] => H2O [cytosol] + 2 H+ [periplasm] + 2 Cytochrome c3+ [cytosol] | several | 1.9.3.1 | G_SO_4606 [SO_4606] and G_SO_4607 [SO_4607] and G_SO_4609 [SO_4609] | -
cytochrome-c reductase (ubiquinol8: 4 protons translocated) | 2 H+ [cytosol] + 2 Cytochrome c3+ [cytosol] + Ubiquinol-8 [cytosol] => 4 H+ [periplasm] + 2 Cytochrome c2+ [cytosol] + Ubiquinone-8 [cytosol] | several | 1.10.2.2 | G_SO_0610 [SO_0610] | -
cytochrome-c peroxidase | H2O2 [periplasm] + 2 H+ [periplasm] + 2 Cytochrome c2+ [cytosol] => 2 H2O [periplasm] + 2 Cytochrome c3+ [cytosol] | several | 1.11.1.5 | G_SO_2178 [SO_2178] | -
EX_cpd00988_p0 | 3'-AMP [periplasm] => 3'-AMP [extracellular space] | several | - | - | -
(reversible) | 3'-AMP [extracellular space] => 3'-AMP [periplasm] | several | - | - | -
3'-AMP transport in/out via proton symport | H+ [periplasm] + 3'-AMP [periplasm] => H+ [cytosol] + 3'-AMP [cytosol] | several | - | - | -
EX_cpd00989_p0 | 3'-UMP [periplasm] => 3'-UMP [extracellular space] | several | - | - | -
(reversible) | 3'-UMP [extracellular space] => 3'-UMP [periplasm] | several | - | - | -
3'-UMP transport in via proton symport | H+ [periplasm] + 3'-UMP [periplasm] => H+ [cytosol] + 3'-UMP [cytosol] | several | - | - | -
EX_cpd01012_p0 | Cd2+ [periplasm] => Cd2+ [extracellular space] | several | - | - | -
(reversible) | Cd2+ [extracellular space] => Cd2+ [periplasm] | several | - | - | -
cadmium (Cd+2) transport out via proton antiport (periplasm) | H+ [cytosol] + Cd2+ [periplasm] => H+ [periplasm] + Cd2+ [cytosol] | several | - | G_SO_0444 [SO_0444] | -
Cadmium translocating P type ATPase | H2O [cytosol] + ATP [cytosol] + Cd2+ [cytosol] => ADP [cytosol] + Phosphate [cytosol] + H+ [cytosol] + Cd2+ [periplasm] | several | 3.6.3.3, 3.6.3.46, 3.A.3.-.- | G_SO_1689 [SO_1689] | -
cadmium (Cd+2) transport out via proton antiport (periplasm) | H+ [cytosol] + Cd2+ [periplasm] => H+ [periplasm] + Cd2+ [cytosol] | several | - | G_SO_0520 [SO_0520] | -
cadmium (Cd+2) transport out via proton antiport (periplasm) | H+ [periplasm] + Cd2+ [cytosol] => H+ [cytosol] + Cd2+ [periplasm] | several | - | G_SO_0444 [SO_0444] | -
cadmium (Cd+2) transport out via proton antiport (periplasm) | H+ [periplasm] + Cd2+ [cytosol] => H+ [cytosol] + Cd2+ [periplasm] | several | - | G_SO_0520 [SO_0520] | -
EX_cpd01017_p0 | Cys-Gly [periplasm] => Cys-Gly [extracellular space] | several | - | - | -
(reversible) | Cys-Gly [extracellular space] => Cys-Gly [periplasm] | several | - | - | -
oligopeptide transporting ATPase | H2O [cytosol] + ATP [cytosol] + Cys-Gly [periplasm] => ADP [cytosol] + Phosphate [cytosol] + H+ [cytosol] + Cys-Gly [cytosol] | several | 3.6.3.23, 3.A.1.5.- | G_SO_1872 [SO_1872] | -
oligopeptide transporting ATPase | H2O [cytosol] + ATP [cytosol] + Cys-Gly [periplasm] => ADP [cytosol] + Phosphate [cytosol] + H+ [cytosol] + Cys-Gly [cytosol] | several | 3.6.3.23, 3.A.1.5.- | G_SO_A0110 [SO_A0110] | -
oligopeptide transporting ATPase | H2O [cytosol] + ATP [cytosol] + Cys-Gly [periplasm] => ADP [cytosol] + Phosphate [cytosol] + H+ [cytosol] + Cys-Gly [cytosol] | several | 3.6.3.23, 3.A.1.5.- | G_SO_A0112 [SO_A0112] | -
oligopeptide transporting ATPase | H2O [cytosol] + ATP [cytosol] + Cys-Gly [periplasm] => ADP [cytosol] + Phosphate [cytosol] + H+ [cytosol] + Cys-Gly [cytosol] | several | 3.6.3.23, 3.A.1.5.- | G_SO_1401 [SO_1401] | -
oligopeptide transporting ATPase | H2O [cytosol] + ATP [cytosol] + Cys-Gly [periplasm] => ADP [cytosol] + Phosphate [cytosol] + H+ [cytosol] + Cys-Gly [cytosol] | several | 3.6.3.23, 3.A.1.5.- | G_SO_A0115 [SO_A0115] | -
EX_cpd01030_p0 | Salicin [periplasm] => Salicin [extracellular space] | several | - | - | -
(reversible) | Salicin [extracellular space] => Salicin [periplasm] | several | - | - | -
EX_cpd01080_p0 | ocdca [periplasm] => ocdca [extracellular space] | several | - | - | -
(reversible) | ocdca [extracellular space] => ocdca [periplasm] | several | - | - | -
Octadecanoate transport via proton symport | H+ [periplasm] + ocdca [periplasm] => H+ [cytosol] + ocdca [cytosol] | several | - | G_SO_4232 [SO_4232] | -
Octadecanoate transport via proton symport | H+ [periplasm] + ocdca [periplasm] => H+ [cytosol] + ocdca [cytosol] | several | - | G_SO_3099 [SO_3099] | -
EX_cpd01113_p0 | Hexanoate [periplasm] => Hexanoate [extracellular space] | several | - | - | -
(reversible) | Hexanoate [extracellular space] => Hexanoate [periplasm] | several | - | - | -
hexanoate transport via proton symport, reversible (periplasm) | H+ [periplasm] + Hexanoate [periplasm] => H+ [cytosol] + Hexanoate [cytosol] | several | - | - | -
EX_cpd01570_p0 | 2',3'-Cyclic AMP [periplasm] => 2',3'-Cyclic AMP [extracellular space] | several | - | - | -
(reversible) | 2',3'-Cyclic AMP [extracellular space] => 2',3'-Cyclic AMP [periplasm] | several | - | - | -
2',3'-Cyclic AMP transport in via proton symport | H+ [periplasm] + 2',3'-Cyclic AMP [periplasm] => H+ [cytosol] + 2',3'-Cyclic AMP [cytosol] | several | - | - | -
EX_cpd01571_p0 | 2',3'-Cyclic CMP [periplasm] => 2',3'-Cyclic CMP [extracellular space] | several | - | - | -
(reversible) | 2',3'-Cyclic CMP [extracellular space] => 2',3'-Cyclic CMP [periplasm] | several | - | - | -
2',3'-Cyclic CMP transport in via proton symport | H+ [periplasm] + 2',3'-Cyclic CMP [periplasm] => H+ [cytosol] + 2',3'-Cyclic CMP [cytosol] | several | - | - | -
EX_cpd01572_p0 | 2',3'-Cyclic UMP [periplasm] => 2',3'-Cyclic UMP [extracellular space] | several | - | - | -
(reversible) | 2',3'-Cyclic UMP [extracellular space] => 2',3'-Cyclic UMP [periplasm] | several | - | - | -
2',3'-Cyclic UMP transport in via proton symport | H+ [periplasm] + 2',3'-Cyclic UMP [periplasm] => H+ [cytosol] + 2',3'-Cyclic UMP [cytosol] | several | - | - | -
EX_cpd01622_p0 | Trimetaphosphate [periplasm] => Trimetaphosphate [extracellular space] | several | - | - | -
(reversible) | Trimetaphosphate [extracellular space] => Trimetaphosphate [periplasm] | several | - | - | -
TMP transport in/out via proton symport | H+ [periplasm] + Trimetaphosphate [periplasm] => H+ [cytosol] + Trimetaphosphate [cytosol] | several | - | - | -
EX_cpd01665_p0 | D-O-Phosphoserine [periplasm] => D-O-Phosphoserine [extracellular space] | several | - | - | -
(reversible) | D-O-Phosphoserine [extracellular space] => D-O-Phosphoserine [periplasm] | several | - | - | -
D-O-Phosphoserine transport in/out via proton symport | H+ [periplasm] + D-O-Phosphoserine [periplasm] => H+ [cytosol] + D-O-Phosphoserine [cytosol] | several | - | - | -
EX_cpd01908_p0 | Glycerol 2-phosphate [periplasm] => Glycerol 2-phosphate [extracellular space] | several | - | - | -
(reversible) | Glycerol 2-phosphate [extracellular space] => Glycerol 2-phosphate [periplasm] | several | - | - | -
Glycerol 2-phosphate transport via proton symport | H+ [periplasm] + Glycerol 2-phosphate [periplasm] => H+ [cytosol] + Glycerol 2-phosphate [cytosol] | several | - | - | -
EX_cpd01914_p0 | L-Methionine S-oxide [periplasm] => L-Methionine S-oxide [extracellular space] | several | - | - | -
(reversible) | L-Methionine S-oxide [extracellular space] => L-Methionine S-oxide [periplasm] | several | - | - | -
L-Methionine S-oxide transport via proton symport | H+ [periplasm] + L-Methionine S-oxide [periplasm] => H+ [cytosol] + L-Methionine S-oxide [cytosol] | several | - | - | -
EX_cpd01939_p0 | Uridine 2'-phosphate [periplasm] => Uridine 2'-phosphate [extracellular space] | several | - | - | -
(reversible) | Uridine 2'-phosphate [extracellular space] => Uridine 2'-phosphate [periplasm] | several | - | - | -
Uridine 2'-phosphate transport in via proton symport | H+ [periplasm] + Uridine 2'-phosphate [periplasm] => H+ [cytosol] + Uridine 2'-phosphate [cytosol] | several | - | - | -
EX_cpd03424_p0 | Vitamin B12 [periplasm] => Vitamin B12 [extracellular space] | several | - | - | -
(reversible) | Vitamin B12 [extracellular space] => Vitamin B12 [periplasm] | several | - | - | -
Vitamin ABC transport | H2O [cytosol] + ATP [cytosol] + Vitamin B12 [periplasm] => ADP [cytosol] + Phosphate [cytosol] + H+ [cytosol] + Vitamin B12 [cytosol] | several | - | G_SO_3709 [SO_3709] and G_SO_1033 [SO_1033] and G_SO_1034 [SO_1034] | -
EX_cpd03535_p0 | Phosphoarginine [periplasm] => Phosphoarginine [extracellular space] | several | - | - | -
(reversible) | Phosphoarginine [extracellular space] => Phosphoarginine [periplasm] | several | - | - | -
L-arginine phosphate transport in/out via proton symport | H+ [periplasm] + Phosphoarginine [periplasm] => H+ [cytosol] + Phosphoarginine [cytosol] | several | - | - | -
EX_cpd03561_p0 | 2-Hydroxybutyrate [periplasm] => 2-Hydroxybutyrate [extracellular space] | several | - | - | -
(reversible) | 2-Hydroxybutyrate [extracellular space] => 2-Hydroxybutyrate [periplasm] | several | - | - | -
2-Hydroxybutanoic acid transport via proton symport | H+ [periplasm] + 2-Hydroxybutyrate [periplasm] => H+ [cytosol] + 2-Hydroxybutyrate [cytosol] | several | - | - | -
EX_cpd03696_p0 | Ursin [periplasm] => Ursin [extracellular space] | several | - | - | -
(reversible) | Ursin [extracellular space] => Ursin [periplasm] | several | - | - | -
EX_cpd03701_p0 | Gp [periplasm] => Gp [extracellular space] | several | - | - | -
(reversible) | Gp [extracellular space] => Gp [periplasm] | several | - | - | -
Guanosine 3'-phsophate transport in/out via proton symport | H+ [periplasm] + Gp [periplasm] => H+ [cytosol] + Gp [cytosol] | several | - | - | -